1262770.0 (lanl/friendlyNets): Biotin metabolism
Organism: Clostridium sp. CAG:1024
5 reactions and 1 gene.
The model file names no subsystems; reactions are grouped by the subsystem or pathway that their identifiers have in BiGG, VMH, KEGG or MetaCyc, so a group may be only a fragment of its pathway.

1. Biotin:CoA ligase (AMP-forming), EC 6.2.1.11, 6.3.4.10, 6.3.4.11
   BIOT + ATP => PPi + Biotinyl-5-AMP  (cytosol)
   Genes: CCX42016.1

2. Biotinyl-5'-AMP:apo-[carboxylase] ligase (AMP-forming), EC 6.3.4.10, 6.3.4.11, 6.3.4.15
   Biotinyl-5-AMP + Apo-[carboxylase] <=> AMP + H+ + Holo-[carboxylase]  (cytosol)
   Genes: CCX42016.1

3. pimelyl-[acyl-carrier protein] methyl ester hydrolase, EC 3.1.1.85
   O-[S-(6-methoxycarbonylhexanoyl)pantetheine-4'-phosphoryl]-L-serine(1-) residue + H2O => Methanol + 7-Hydroxy-7-oxoheptanoyl-[acyl-carrier protein]  (cytosol)

4. RXN-11484, EC 2.3.1.47
   L-Alanine + H+ + 7-Hydroxy-7-oxoheptanoyl-[acyl-carrier protein] => CO2 + 8-Amino-7-oxononanoate + ACP  (cytosol)

5. S-Adenosyl-L-methionine:8-amino-7-oxononanoate aminotransferase, EC 2.6.1.62
   8-Amino-7-oxononanoate + S-Adenosyl-L-methionine => 7-8-Diaminononanoate + S-Adenosyl-4-methylthio-2-oxobutanoate  (cytosol)